One subsystem of halo_metacycmodel_50 (Halo-GEM), a genome-scale metabolic model of an organism that the file does not name: 4 reactions and 4 genes.

1. thymidylate kinase;dTMP kinase, EC 2.7.4.12, 2.7.4.13, 2.7.4.9
   ATP + dTMP => ADP + dTDP  (system)
   Genes: g0316

2. dTDP kinase, EC 2.7.4.6
   ATP + dTDP => ADP + dTTP  (system)
   Genes: g1134 or g2611

3. dCMP kinase, EC 2.7.4.25, 2.7.4.14, 2.7.4.13
   ATP + dCMP => ADP + dCDP  (system)
   Genes: g0037

4. dCDP kinase, EC 2.7.4.6
   ATP + dCDP => ADP + dCTP  (system)
   Genes: g1134 or g2611

Genes: g0316, g1134, g2611, g0037

Subsystem: pyrimidine deoxyribonucleotide phosphorylation